bin_6 (msysbio/microbetag): Reactions with no subsystem (part 2 of 2)
Organism: an organism or community that the file does not name
252 reactions and 223 genes.

- H2O + Maltopentaose ⇌ D-Glucose + Maltotetraose in the cytosol. Maltodextrin glucosidase (maltopentaose), encoded by bin_6.peg.4380 or bin_6.peg.4346.
- Phosphate + Maltopentaose ⇌ Glucose-1-phosphate + Maltotetraose in the cytosol. Maltodextrin phosphorylase (maltopentaose), encoded by bin_6.peg.1018.
- Phosphate + Maltohexaose ⇌ Glucose-1-phosphate + Maltopentaose in the cytosol. Maltodextrin phosphorylase (maltohexaose), encoded by bin_6.peg.1018.
- Phosphate + Glycogen ⇌ Glucose-1-phosphate + glycogen(n-1) in the cytosol. 1,4-alpha-glucan-branching enzyme, encoded by bin_6.peg.1018.
- glycogen(n-1) + ADPglucose ⇌ Glycogen + ADP in the cytosol. glycogen synthase (ADPGlc) (EC 2.4.1.21), encoded by bin_6.peg.1015.
- 13-methyl-3-hydroxy-tetra-decanoyl-ACP ⇌ 13-methyl-trans-tetra-dec-2-enoyl-ACP + H2O in the cytosol. 13-methyl-3-hydroxy-tetra-decanoyl-ACP hydro-lyase (EC 4.2.1.0), encoded by bin_6.peg.3482 or bin_6.peg.2610.
- NADH + H+ + 13-methyl-trans-tetra-dec-2-enoyl-ACP → 13-methyl-tetra-decanoyl-ACP + NAD in the cytosol. 13-methyl-trans-tetra-dec-2-enoyl-ACP:NAD+ oxidoreductase (A-specific) (EC 1.3.1.0), encoded by bin_6.peg.2467.
- ATP + Phosphate ⇌ ADP + PPi in the cytosol. polyphosphate kinase (EC 2.7.4.1), encoded by bin_6.peg.154.
- 11-methyl-3-hydroxy-dodecanoyl-ACP ⇌ 11-methyl-trans-dodec-2-enoyl-ACP + H2O in the cytosol. 11-methyl-3-hydroxy-dodecanoyl-ACP hydro-lyase (EC 4.2.1.0), encoded by bin_6.peg.447 or bin_6.peg.3482 or bin_6.peg.2610.
- NADH + H+ + 11-methyl-trans-dodec-2-enoyl-ACP → 11-methyl-dodecanoyl-ACP + NAD in the cytosol. 11-methyl-trans-dodec-2-enoyl-ACP:NAD+ oxidoreductase (A-specific) (EC 1.3.1.0), encoded by bin_6.peg.2467.
- fa3 + ATP + CoA → fa3coa + PPi + AMP in the cytosol. FACOAL150(ISO) (EC 6.2.1.3), encoded by bin_6.peg.1760 or bin_6.peg.1444.
- 10-methyl-trans-undec-2-enoyl-ACP + NADH + H+ → 10-methyl-undecanoyl-ACP + NAD in the cytosol. 10-methyl-trans-undec-2-enoyl-ACP:NAD+ oxidoreductase (A-specific) (EC 1.3.1.0), encoded by bin_6.peg.2467.
- FMNH2 + ethanesulfonate + O2 → FMN + Acetaldehyde + H2O + H+ + Sulfite in the cytosol. FMNH2-dependent monooxygenase (ethanesulfonate), encoded by bin_6.peg.2222 or bin_6.peg.2223.
- dATP + H+ + GMP ⇌ GDP + dADP in the cytosol. guanylate kinase (GMP:dATP), encoded by bin_6.peg.3908.
- 12-methyl-trans-tridec-2-enoyl-ACP + NADH + H+ → 12-methyl-tridecanoyl-ACP + NAD in the cytosol. 12-methyl-trans-tridec-2-enoyl-ACP:NAD+ oxidoreductase (A-specific) (EC 1.3.1.0), encoded by bin_6.peg.2467.
- Isethionate + O2 + FMNH2 → H2O + FMN + H+ + Sulfite + Glycolaldehyde in the cytosol. FMNH2-dependent monooxygenase (EC 1.14.14.5), encoded by bin_6.peg.2222 or bin_6.peg.2223.
- 2-tetradec-7-enoyl-sn-glycerol 3-phosphate + H2O → 2 H+ + Glycerol-3-phosphate + tetradecenoate in the cytosol. Lysophospholipase L2 (2-acylglycerophosphotidate, n-C14:1) (EC 3.1.1.5), encoded by bin_6.peg.1737.
- two linked disacharide pentapeptide and tetrapeptide murein units (uncrosslinked, middle of chain) + H2O ⇌ D-Alanine + two linked disacharide tetrapeptide murein units (uncrosslinked, middle of chain) in the cytosol. murein D,D-carboxypeptidase (murein5p4p) (periplasm) (EC 3.4.16.4), encoded by bin_6.peg.104 or bin_6.peg.5230 or bin_6.peg.372.
- two disacharide linked murein units, pentapeptide crosslinked tetrapeptide (A2pm->D-ala) (middle of chain) + H2O ⇌ two disacharide linked murein units, tetrapeptide corsslinked tetrapeptide (A2pm->D-ala) (middle of chain) + D-Alanine in the cytosol. murein D,D-carboxypeptidase (murein5px4p) (periplasm) (EC 3.4.16.4), encoded by bin_6.peg.104 or bin_6.peg.5230 or bin_6.peg.372.
- H2O + two disacharide linked murein units, tetrapeptide corsslinked tetrapeptide (A2pm->D-ala) (middle of chain) ⇌ two linked disacharide tetrapeptide murein units (uncrosslinked, middle of chain) in the cytosol. murein D,D-endopeptidase (murein4px4p) (periplasm), encoded by bin_6.peg.104 or bin_6.peg.5230 or bin_6.peg.372.
- 1,2-diisotetradecanoyl-sn-glycerol 3-phosphate + CTP → PPi + H+ + CDP-1,2-diisotetradecanoylglycerol in the cytosol. isotetradecanoyl-phosphatidate cytidylyltransferase (EC 2.7.7.41), encoded by bin_6.peg.451.
- 2-Acyl-sn-glycero-3-phosphoglycerol tetradec-7-enoyl + H2O → H+ + Glycerophosphoglycerol + tetradecenoate in the cytosol. Lysophospholipase L2 (2-acylglycerophosphoglycerol, n-C14:1) (EC 3.1.1.5), encoded by bin_6.peg.1737.
- three disacharide linked murein units (tetrapeptide crosslinked tetrapeptide (A2pm->D-ala) & tetrapeptide corsslinked tetrapeptide (A2pm->D-ala)) (middle of chain) + H2O ⇌ three disacharide linked murein units (tetrapeptide crosslinked tetrapeptide (A2pm->D-ala), one uncrosslinked tetrapaptide) (middle of chain) in the cytosol. murein D,D-endopeptidase (murein4px4px4p) (periplasm), encoded by bin_6.peg.104 or bin_6.peg.5230 or bin_6.peg.372.
- 9-methyl-3-hydroxy-decanoyl-ACP ⇌ 9-methyl-trans-dec-2-enoyl-ACP + H2O in the cytosol. 9-methyl-3-hydroxy-decanoyl-ACP hydro-lyase (EC 4.2.1.0), encoded by bin_6.peg.3482 or bin_6.peg.2610.
- NADH + H+ + 9-methyl-trans-dec-2-enoyl-ACP → 9-methyl-decanoyl-ACP + NAD in the cytosol. 9-methyl-trans-dec-2-enoyl-ACP:NAD+ oxidoreductase (A-specific) (EC 1.3.1.0), encoded by bin_6.peg.2467.
- → DNA replication in the cytosol. DNA replication, encoded by bin_6.peg.3896 or bin_6.peg.1052 or bin_6.peg.2667 or (bin_6.peg.121 and bin_6.peg.4978 and bin_6.peg.41 and bin_6.peg.457 and bin_6.peg.11 and bin_6.peg.4973 and bin_6.peg.5604 and bin_6.peg.48 and bin_6.peg.10 and bin_6.peg.4975 and bin_6.peg.4263 and bin_6.peg.369 and bin_6.peg.3428).
- 2 Citrate [extracellular space] + H2O [cytosol] + ATP [cytosol] + fe3 [extracellular space] → fe3 [cytosol] + ADP [cytosol] + Phosphate [cytosol] + H+ [cytosol] + 2 Citrate [cytosol]. iron (III) dicitrate transport via ABC system, encoded by bin_6.peg.1993 or bin_6.peg.1992.
- NAD + TTP → NADP + H+ + dTDP in the cytosol. NAD kinase (dTTP) (EC 2.7.1.23), encoded by bin_6.peg.545.
- 1,2-dioctadecanoyl-sn-glycerol 3-phosphate + CTP → CDP-1,2-dioctadecanoylglycerol + PPi + H+ in the cytosol. CDP-diacylglycerol synthetase (n-C18:0) (EC 2.7.7.41), encoded by bin_6.peg.451.
- O2 + 4 H+ + 4 Cytochrome c2+ → 2 H2O + 4 Cytochrome c3+ in the cytosol. Ferrocytochrome-c:oxygen oxidoreductase (EC 1.7.2.1, 1.9.3.1), encoded by bin_6.peg.4738 or bin_6.peg.4737 or bin_6.peg.4287 or bin_6.peg.4736 or bin_6.peg.4739 or bin_6.peg.4291 or bin_6.peg.4292.
- fa11 + ATP + CoA → fa11coa + PPi + AMP in the cytosol. FACOAL170(ISO) (EC 6.2.1.3), encoded by bin_6.peg.1760 or bin_6.peg.1444.
- Enterobactin + fe3 → Fe-enterochlin in the extracellular space. enterobactin Fe(III) binding (spontaneous), no gene assigned.
- 1-Deoxy-D-xylulose + ATP → ADP + H+ + 1-deoxy-D-xylulose5-phosphate in the cytosol. 1-Deoxy-D-xylulose kinase (EC 2.7.1.-), encoded by bin_6.peg.2539.
- (R)-3-hydroxy-cis-palm-9-eoyl-[acyl-carrier protein] ⇌ trans-3-cis-9-palmitoleoyl-[acyl-carrier protein] + H2O in the cytosol. 3-hydroxyacyl-[acyl-carrier-protein] dehydratase (n-C16:1) (EC 4.2.1.61), encoded by bin_6.peg.3482 or bin_6.peg.2610.
- 5-Hydroxyisourate + H2O → (R)-Allantoin + CO2 + H+ in the cytosol. rxn04132, no gene assigned.
- ATP + PPi + H+ ⇌ ADP + Triphosphate in the cytosol. polyphosphate kinase (EC 2.7.4.1), encoded by bin_6.peg.154.
- Reduced-Flavoproteins + 2 Cbi(II) + 2 ATP ⇌ Oxidized-Flavoproteins + 3 H+ + 2 Triphosphate + 2 Adenosyl cobinamide in the cytosol. rxn42230_c0 (EC 2.5.1.17), encoded by bin_6.peg.3508 or bin_6.peg.5203 or bin_6.peg.5202.
- AMP + Triphosphate ⇌ ADP + PPi in the cytosol. adenylate kinase (Inorganic triphosphate), encoded by bin_6.peg.320.
- Sulfoacetate + O2 + FMNH2 → H2O + Glyoxalate + FMN + H+ + Sulfite in the cytosol. FMNH2-dependent monooxygenase (sulfoacetate), encoded by bin_6.peg.2222 or bin_6.peg.2223.
- H2O + NAD + Glyoxalate ⇌ NADH + 2 H+ + Oxalate in the cytosol. aldehyde dehydrogenase (glyoxylate, NAD), encoded by bin_6.peg.4781 or bin_6.peg.186 or bin_6.peg.3461.
- NH3 + Glyoxalate → Iminoglycine + H2O in the cytosol. RXN-13329, no gene assigned.
- N-Acetyl-D-glucosamine(anhydrous)N-Acetylmuramyl-tetrapeptide + H2O ⇌ N-Acetyl-D-glucosamine + 1,6-anhydrous-N-Acetylmuramyl-tetrapeptide in the cytosol. N-Acetyl-D-glucosamine(anhydrous)N-Acetylmuramyl-tetrapeptide beta -1,4-N-acetylglucosaminidase, encoded by bin_6.peg.4423 or bin_6.peg.3578.
- 5-methyl-3-hydroxy-hexanoyl-ACP ⇌ H2O + 5-methyl-trans-hex-2-enoyl-ACP in the cytosol. 5-methyl-3-hydroxy-hexanoyl-ACP hydro-lyase (EC 4.2.1.0), encoded by bin_6.peg.447 or bin_6.peg.3482 or bin_6.peg.2610.
- 5-methyl-trans-hex-2-enoyl-ACP + NADH + H+ → 5-methyl-hexanoyl-ACP + NAD in the cytosol. 5-methyl-trans-hex-2-enoyl-ACP:NAD+ oxidoreductase (A-specific) (EC 1.3.1.0), encoded by bin_6.peg.2467.
- 1,2-dihexadecanoyl-sn-glycerol 3-phosphate + CTP → CDP-1,2-dihexadecanoylglycerol + PPi + H+ in the cytosol. CDP-diacylglycerol synthetase (n-C16:0) (EC 2.7.7.41), encoded by bin_6.peg.451.
- 3.5 O2 + 2 H+ + Hydroxymethylbilane ⇌ 6 H2O + 6 CO2 + Protoporphyrin in the cytosol. Lumped Chlorophyllide A Synthesis (EC 1.3.3.3, 1.3.3.4, 4.1.1.37), no gene assigned.
- 4-methyl-trans-pent-2-enoyl-ACP + NADH + H+ → 4-methyl-pentanoyl-ACP + NAD in the cytosol. 4-methyl-trans-pent-2-enoyl-ACP:NAD+ oxidoreductase (A-specific) (EC 1.3.1.0), encoded by bin_6.peg.2467.
- 3-Hydroxyisobutyrate + NAD ⇌ 3-Oxo-2-methylpropanoate + NADH + H+ in the cytosol. 3-Hydroxy-2-methylpropanoate:NAD+ oxidoreductase (EC 1.1.1.31), encoded by bin_6.peg.1762.
- 1,2-ditetradec-7-enoyl-sn-glycerol 3-phosphate + CTP → CDP-1,2-ditetradec-7-enoylglycerol + PPi + H+ in the cytosol. CDP-diacylglycerol synthetase (n-C14:1) (EC 2.7.7.41), encoded by bin_6.peg.451.
- fa1 + ATP + CoA → fa1coa + PPi + AMP in the cytosol. FACOAL140(ISO) (EC 6.2.1.3), encoded by bin_6.peg.1760 or bin_6.peg.1444.
- Myristoyllipoteichoic acid (n=24), linked, unsubstituted + 24 UDP-N-acetylglucosamine ⇌ Myristoyllipoteichoic acid (n=24), linked, N-acetyl-D-glucosamine + 24 UDP in the cytosol. myristoyl-lipoteichoic acid synthesis (n=24), linked, N-acetylglucosamine substituted (EC 2.7.8.-), encoded by bin_6.peg.4397.
- H2O + 1,3-Bisphospho-D-glycerate → Phosphate + H+ + 3-Phosphoglycerate in the cytosol. 3-Phospho-D-glyceroyl phosphate phosphohydrolase (EC 3.6.1.7), encoded by bin_6.peg.1676.
- → RNA transcription in the cytosol. RNA transcription, encoded by (bin_6.peg.286 or bin_6.peg.287 or bin_6.peg.288) and bin_6.peg.3392 and bin_6.peg.3799 and bin_6.peg.1051 and bin_6.peg.323 and (bin_6.peg.286 or bin_6.peg.287 or bin_6.peg.288) and bin_6.peg.2590.
- 7-methyl-3-hydroxy-octanoyl-ACP ⇌ 7-methyl-trans-oct-2-enoyl-ACP + H2O in the cytosol. 7-methyl-3-hydroxy-octanoyl-ACP hydro-lyase (EC 4.2.1.0), encoded by bin_6.peg.3482 or bin_6.peg.2610 or bin_6.peg.447.
- NADH + H+ + 7-methyl-trans-oct-2-enoyl-ACP → 7-methyl-octanoyl-ACP + NAD in the cytosol. 7-methyl-trans-oct-2-enoyl-ACP:NAD+ oxidoreductase (A-specific) (EC 1.3.1.0), encoded by bin_6.peg.2467.
- (R)-3-hydroxy-cis-myristol-7-eoyl-[acyl-carrier protein] ⇌ trans-3-cis-7-myristoleoyl-[acyl-carrier protein] + H2O in the cytosol. 3-hydroxyacyl-[acyl-carrier-protein] dehydratase (n-C14:1) (EC 4.2.1.61), encoded by bin_6.peg.3482 or bin_6.peg.2610 or bin_6.peg.447.
- hexadecanoyl-acp + Malonyl-acyl-carrierprotein- → CO2 + ACP + 3-Oxooctodecanoyl-ACP in the cytosol. 3-Oxooctodecanoyl-ACP:malonyl-[acyl-carrier-protein] C-acyltransferase (decarboxylating) (EC 2.3.1.0), encoded by bin_6.peg.2611 or bin_6.peg.3911 or bin_6.peg.692.
- 3-Oxooctodecanoyl-ACP + NADPH + H+ ⇌ NADP + 3-Hydroxyoctodecanoyl-ACP in the cytosol. 3-Hydroxyoctodecanoyl-ACP:NADP+ oxidoreductase (EC 1.1.1.0), encoded by bin_6.peg.3913.
- 3-Hydroxyoctodecanoyl-ACP ⇌ trans-Octodec-2-enoyl-ACP + H2O in the cytosol. trans-Octodec-2-enoyl-ACP hydro-lyase (EC 4.2.1.0), encoded by bin_6.peg.447.
- butanesulfonate + O2 + FMNH2 → Butanal + H2O + FMN + H+ + Sulfite in the cytosol. FMNH2-dependent monooxygenase (butanesulfonate) (EC 1.14.14.5), encoded by bin_6.peg.2222 or bin_6.peg.2223.
- gly-pro-L + H2O → Glycine + L-Proline in the cytosol. methionyl aminopeptidase, encoded by bin_6.peg.3436 or bin_6.peg.4111 or bin_6.peg.647 or bin_6.peg.63 or bin_6.peg.3898.
- L-Proline + Ubiquinone-8 → H+ + 1-Pyrroline-5-carboxylate + Ubiquinol-8 in the cytosol. proline oxidase (EC 1.5.1.2), encoded by bin_6.peg.1391.
- (R)-3-hydroxy-cis-dodec-5-enoyl-[acyl-carrier protein] ⇌ trans-3-cis-5-dodecenoyl-[acyl-carrier protein] + H2O in the cytosol. 3-hydroxyacyl-[acyl-carrier-protein] dehydratase (n-C12:1) (EC 4.2.1.61), encoded by bin_6.peg.3482 or bin_6.peg.2610 or bin_6.peg.447.
- 6-methyl-trans-hept-2-enoyl-ACP + NADH + H+ → 6-methyl-heptanoyl-ACP + NAD in the cytosol. 6-methyl-trans-hept-2-enoyl-ACP:NAD+ oxidoreductase (A-specific) (EC 1.3.1.0), encoded by bin_6.peg.2467.
- H2O + ATP + GTP + Sulfate → Phosphate + PPi + GDP + H+ + APS in the cytosol. Sulfate adenyltransferase, encoded by bin_6.peg.5327 and bin_6.peg.5326.
- APS + trdrd → AMP + H+ + Sulfite + trdox in the cytosol. AMP,sulfite:thioredoxin-disulfide oxidoreductase(adenosine-5'-phosphosulfate-forming) (EC 1.8.4.10), encoded by bin_6.peg.782.
- Peptide-L-methionine + H2O + trdox ⇌ Peptide-L-methionine (R)-S-oxide + trdrd in the cytosol. peptide-methionine:thioredoxin-disulfide S-oxidoreductase (EC 1.8.4.12), encoded by bin_6.peg.3398 or bin_6.peg.2316 or bin_6.peg.1434 or bin_6.peg.4193.
- H2S2O3 + O-Acetyl-L-serine + trdrd → Acetate + H+ + Sulfite + L-Cysteine + trdox in the cytosol. O3-acetyl-L-serine:thiosulfate 2-amino-2-carboxyethyltransferase (reducing, L-cysteine-forming) (EC 2.5.1.47, 2.5.1.49), encoded by bin_6.peg.493.
- O2 + Taurine + FMNH2 → H2O + FMN + H+ + Sulfite + Aminoacetaldehyde in the cytosol. FMN-dependent monooxygenase (taurine) (EC 1.14.14.5), encoded by bin_6.peg.2222 or bin_6.peg.2223.
- Aminoacetaldehyde + H2O + NAD → NADH + Glycine + 2 H+ in the cytosol. aldehyde dehydrogenase (aminoacetaldehyde, NAD), encoded by bin_6.peg.4781 or bin_6.peg.186 or bin_6.peg.3461.
- Undecaprenyl-diphospho-N-acetylmuramoyl-(N-acetylglucosamine)-L-alanyl-D-glutamyl-L-lysyl-D-alanyl-D-alanine + ATP + NH3 → Undecaprenyl-diphospho-N-acetylmuramoyl-(N-acetylglucosamine)-L-alanyl-D-glutaminyl-L-lysyl-D-alanyl-D-alanine + ADP + Phosphate + H+ in the cytosol. Undecaprenyl-diphospho-N-acetylmuramoyl-(N-acetylglucosamine)- (EC 6.3.1.2), encoded by bin_6.peg.505.
- Anteisopentadecanoyllipoteichoic acid (n=24), linked, unsubstituted + 24 UDP-N-acetylglucosamine ⇌ Anteisopentadecanoyllipoteichoic acid (n=24), linked, N-acetyl-D-glucosamine + 24 UDP in the cytosol. anteisopentadecanoyl-lipoteichoic acid synthesis (n=24), linked, N-acetylglucosamine substituted (EC 2.7.8.-), encoded by bin_6.peg.4397.
- 14-methyl-trans-pentadec-2-enoyl-ACP + NADH + H+ → 14-methyl-pentadecanoyl-ACP + NAD in the cytosol. 14-methyl-trans-pentadec-2-enoyl-ACP:NAD+ oxidoreductase (A-specific) (EC 1.3.1.0), encoded by bin_6.peg.2467.
- fa4 + ATP + CoA → fa4coa + PPi + AMP in the cytosol. FACOAL150(anteiso) (EC 6.2.1.3), encoded by bin_6.peg.1760 or bin_6.peg.1444.
- 12-methyl-3-hydroxy-tetra-decanoyl-ACP ⇌ 12-methyl-trans-tetra-dec-2-enoyl-ACP + H2O in the cytosol. 12-methyl-3-hydroxy-tetra-decanoyl-ACP hydro-lyase (EC 4.2.1.0), encoded by bin_6.peg.3482 or bin_6.peg.2610.
- NADH + H+ + 12-methyl-trans-tetra-dec-2-enoyl-ACP → 12-methyl-tetra-decanoyl-ACP + NAD in the cytosol. 12-methyl-trans-tetra-dec-2-enoyl-ACP:NAD+ oxidoreductase (A-specific) (EC 1.3.1.0), encoded by bin_6.peg.2467.
- 1,2-diisopentadecanoyl-sn-glycerol 3-phosphate + CTP → CDP-1,2-diisopentadecanoylglycerol + PPi + H+ in the cytosol. isopentadecanoyl-phosphatidate cytidylyltransferase (EC 2.7.7.41), encoded by bin_6.peg.451.
- 1,2-diisohexadecanoyl-sn-glycerol 3-phosphate + CTP → CDP-1,2-diisohexadecanoylglycerol + PPi + H+ in the cytosol. isohexadecanoyl-phosphatidate cytidylyltransferase (EC 2.7.7.41), encoded by bin_6.peg.451.
- H2O + 5-Hydroxyisourate → Allantoin + CO2 + H+ in the cytosol. rxn04133, no gene assigned.
- H2O + Allantoin ⇌ Allantoate in the cytosol. Allantoin amidohydrolase (EC 3.5.2.5), encoded by bin_6.peg.2164 or bin_6.peg.4218.
- → Protein biosynthesis in the cytosol. Protein biosynthesis, encoded by bin_6.peg.284 or (bin_6.peg.4364 and bin_6.peg.368 and bin_6.peg.4256 and bin_6.peg.3919 and bin_6.peg.4049 and bin_6.peg.283 and bin_6.peg.301 and bin_6.peg.5577 and bin_6.peg.317 and bin_6.peg.315 and bin_6.peg.456 and (bin_6.peg.4614 or bin_6.peg.1804) and bin_6.peg.312 and bin_6.peg.3070 and bin_6.peg.556 and bin_6.peg.321 and bin_6.peg.3747 and bin_6.peg.157 and bin_6.peg.306 and bin_6.peg.5171 and bin_6.peg.3071 and bin_6.peg.302 and bin_6.peg.297 and bin_6.peg.133 and bin_6.peg.3748 and bin_6.peg.298 and bin_6.peg.5386 and bin_6.peg.537 and bin_6.peg.8 and bin_6.peg.309 and bin_6.peg.140 and bin_6.peg.3391 and bin_6.peg.3920 and bin_6.peg.2548 and bin_6.peg.300 and bin_6.peg.131 and bin_6.peg.311 and bin_6.peg.4329 and bin_6.peg.318 and bin_6.peg.2793 and bin_6.peg.299 and bin_6.peg.2681 and bin_6.peg.118 and bin_6.peg.701 and (bin_6.peg.305 or bin_6.peg.304) and bin_6.peg.3418 and bin_6.peg.4979 and bin_6.peg.308 and bin_6.peg.2786 and bin_6.peg.281 and bin_6.peg.314 and bin_6.peg.4240 and bin_6.peg.313 and bin_6.peg.3918 and bin_6.peg.1770 and bin_6.peg.294 and bin_6.peg.3066 and bin_6.peg.2573 and bin_6.peg.316 and bin_6.peg.324 and bin_6.peg.682 and bin_6.peg.442 and bin_6.peg.1818 and bin_6.peg.5249 and bin_6.peg.293 and bin_6.peg.3069 and bin_6.peg.322 and bin_6.peg.303 and bin_6.peg.16 and bin_6.peg.307 and bin_6.peg.5576 and bin_6.peg.310) or bin_6.peg.1856 or bin_6.peg.1206 or bin_6.peg.280.
- 4a-Hydroxytetrahydrobiopterin ⇌ Dihydrobiopterin + H2O in the cytosol. 4a-hydroxytetrahydrobiopterin hydro-lyase (EC 4.2.1.96), encoded by bin_6.peg.2922.
- L-2-Lysophosphatidylethanolamine + H2O + H+ → Glycerophosphoethanolamine + ocdca in the cytosol. Lysophospholipase L1 (2-acylglycerophosphoethanolamine, n-C18:0) (periplasm) (EC 3.1.1.5), encoded by bin_6.peg.1737.
- H+ + 5 PRPP + 3 Quinolinate → 6 PPi + 13 CO + 3 Nicotinate ribonucleotide in the cytosol. Nicotinate nucleotide pyrophosphate phosphoribosyltransferase carboxylating, no gene assigned.
- Palmitoyllipoteichoic acid (n=24), linked, unsubstituted + 24 UDP-N-acetylglucosamine ⇌ Palmitoyllipoteichoic acid (n=24), linked, N-acetyl-D-glucosamine + 24 UDP in the cytosol. palmitoyl-lipoteichoic acid synthesis (n=24), linked, N-acetylglucosamine substituted (EC 2.7.8.-), encoded by bin_6.peg.4397.
- 8-methyl-3-hydroxy-decanoyl-ACP ⇌ H2O + 8-methyl-trans-dec-2-enoyl-ACP in the cytosol. 8-methyl-3-hydroxy-decanoyl-ACP hydro-lyase (EC 4.2.1.0), encoded by bin_6.peg.3482 or bin_6.peg.2610.
- 8-methyl-trans-dec-2-enoyl-ACP + NADH + H+ → 8-methyl-decanoyl-ACP + NAD in the cytosol. 8-methyl-trans-dec-2-enoyl-ACP:NAD+ oxidoreductase (A-specific) (EC 1.3.1.0), encoded by bin_6.peg.2467.
- H2O + TTP → PPi + 2 H+ + dTMP in the cytosol. Nucleoside triphosphate pyrophosphorylase (dttp) (EC 3.6.1.-), encoded by bin_6.peg.361.
- 1,2-dianteisopentadecanoyl-sn-glycerol 3-phosphate + CTP → PPi + H+ + CDP-1,2-dianteisopentadecanoylglycerol in the cytosol. anteisopentadecanoyl-phosphatidate cytidylyltransferase (EC 2.7.7.41), encoded by bin_6.peg.451.
- 1,2-diisoheptadecanoyl-sn-glycerol 3-phosphate + CTP → PPi + H+ + CDP-1,2-diisoheptadecanoylglycerol in the cytosol. isoheptadecanoyl-phosphatidate cytidylyltransferase (EC 2.7.7.41), encoded by bin_6.peg.451.
- 4-methyl-3-hydroxy-hexanoyl-ACP ⇌ H2O + 4-methyl-trans-hex-2-enoyl-ACP in the cytosol. 4-methyl-3-hydroxy-hexanoyl-ACP hydro-lyase (EC 4.2.1.0), encoded by bin_6.peg.3482 or bin_6.peg.2610 or bin_6.peg.447.
- 4-methyl-trans-hex-2-enoyl-ACP + NADH + H+ → 4-methyl-hexanoyl-ACP + NAD in the cytosol. 4-methyl-trans-hex-2-enoyl-ACP:NAD+ oxidoreductase (A-specific) (EC 1.3.1.0), encoded by bin_6.peg.2467.
- 6-methyl-3-hydroxy-octanoyl-ACP ⇌ H2O + 6-methyl-trans-oct-2-enoyl-ACP in the cytosol. 6-methyl-3-hydroxy-octanoyl-ACP hydro-lyase (EC 4.2.1.0), encoded by bin_6.peg.3482 or bin_6.peg.2610.
- 6-methyl-trans-oct-2-enoyl-ACP + NADH + H+ → 6-methyl-octanoyl-ACP + NAD in the cytosol. 6-methyl-trans-oct-2-enoyl-ACP:NAD+ oxidoreductase (A-specific) (EC 1.3.1.0), encoded by bin_6.peg.2467.
- ATP + DKH → ADP + H+ + DKHP in the cytosol. ATP:5-dehydro-2-deoxy-D-gluconate 6-phosphotransferase, encoded by bin_6.peg.2940.
- fa12 + ATP + CoA → fa12coa + PPi + AMP in the cytosol. FACOAL170(anteiso) (EC 6.2.1.3), encoded by bin_6.peg.1760 or bin_6.peg.1444.
- applipoprotein + phosphatidylethanolamine dihexadecanoyl ⇌ Lipoprotein + H+ + 2-Acyl-sn-glycero-3-phosphoethanolamine (n-C16:0) in the cytosol. apolipoprotein N-acyltransferase (phosphatidylethanolamine, periplasm), encoded by bin_6.peg.2562.
- Phosphatidylglycerol dihexadecanoyl + applipoprotein ⇌ H+ + Lipoprotein + 2-Acyl-sn-glycero-3-phosphoglycerol hexadecanoyl in the cytosol. apolipoprotein N-acyltransferase (phosphatidylglycerol, periplasm), encoded by bin_6.peg.2562.
- 1,2-dihexadec-9-enoyl-sn-glycerol 3-phosphate + CTP → CDP-1,2-dihexadec-9-enoylglycerol + PPi + H+ in the cytosol. CDP-diacylglycerol synthetase (n-C16:1) (EC 2.7.7.41), encoded by bin_6.peg.451.
- fa6 + ATP + CoA → fa6coa + PPi + AMP in the cytosol. FACOAL160(ISO) (EC 6.2.1.3), encoded by bin_6.peg.1760 or bin_6.peg.1444.
- L-Lactate + Ubiquinone-8 → Pyruvate + Ubiquinol-8 in the cytosol. lactate oxidation (EC 1.1.2.3), encoded by bin_6.peg.3142 or bin_6.peg.1687 or bin_6.peg.3476.
- Isohexadecanoyllipoteichoic acid (n=24), linked, unsubstituted + 24 UDP-N-acetylglucosamine ⇌ Isohexadecanoyllipoteichoic acid (n=24), linked, N-acetyl-D-glucosamine + 24 UDP in the cytosol. isohexadecanoyl-lipoteichoic acid synthesis (n=24), linked, N-acetylglucosamine substituted (EC 2.7.8.-), encoded by bin_6.peg.4397.
- Octadecenoyl-ACP + H+ + 1-octadec-11-enoyl-sn-glycerol 3-phosphate → ACP + 1,2-dioctadec-11-enoyl-sn-glycerol 3-phosphate in the cytosol. 1-octadec-7-enoyl-sn-glycerol 3-phosphate O-acyltransferase (n-C18:1) (EC 2.3.1.51), encoded by bin_6.peg.5184 or bin_6.peg.2554.
- 1,2-dioctadec-11-enoyl-sn-glycerol 3-phosphate + CTP → PPi + H+ + CDP-1,2-dioctadec-11-enoylglycerol in the cytosol. CDP-diacylglycerol synthetase (n-C18:1) (EC 2.7.7.41), encoded by bin_6.peg.451.
- GDP-L-rhamnose + NADP ⇌ GDP-4-oxo-L-rhamnose + NADPH + H+ in the cytosol. dTDP-6-deoxy-L-mannose:NADP+ 4-oxidoreductase (EC 1.1.1.133), encoded by bin_6.peg.4010.
- 14-methyl-3-hydroxy-hexa-decanoyl-ACP ⇌ H2O + 14-methyl-trans-hexa-dec-2-enoyl-ACP in the cytosol. 14-methyl-3-hydroxy-hexa-decanoyl-ACP hydro-lyase (EC 4.2.1.0), encoded by bin_6.peg.3482 or bin_6.peg.2610 or bin_6.peg.447.
- 14-methyl-trans-hexa-dec-2-enoyl-ACP + NADH + H+ → 14-methyl-hexa-decanoyl-ACP + NAD in the cytosol. 14-methyl-trans-hexa-dec-2-enoyl-ACP:NAD+ oxidoreductase (A-specific) (EC 1.3.1.0), encoded by bin_6.peg.2467.
- NAD + 4-(Phosphonooxy)-threonine → NADH + CO2 + 3-Amino-2-oxopropyl phosphate in the cytosol. 4-(phosphonooxy)threonine:NAD oxidoreductase (EC 1.1.1.262), encoded by bin_6.peg.3903 or bin_6.peg.3654.
- NAD + Dihydrolipoamide ⇌ NADH + H+ + Lipoamide in the cytosol. Dihydrolipoamide:NAD+ oxidoreductase (EC 1.8.1.4), encoded by bin_6.peg.4963 or bin_6.peg.346.
- (R)-3-Hydroxyacyl-[acyl-carrier protein] ⇌ H2O + But-2-enoyl-[acyl-carrier protein] in the cytosol. 3-hydroxyacyl-[acyl-carrier-protein] dehydratase (n-C4:0) (EC 4.2.1.58), encoded by bin_6.peg.3482 or bin_6.peg.2610.
- Stearoyllipoteichoic acid (n=24), linked, unsubstituted + 24 UDP-N-acetylglucosamine ⇌ Stearoyllipoteichoic acid (n=24), linked, N-acetyl-D-glucosamine + 24 UDP in the cytosol. stearoyl-lipoteichoic acid synthesis (n=24), linked, N-acetylglucosamine substituted (EC 2.7.8.-), encoded by bin_6.peg.4397.
- Ala-Leu + H2O → L-Alanine + L-Leucine in the cytosol. aminopeptidase (EC 3.4.13.18), encoded by bin_6.peg.3436 or bin_6.peg.4111 or bin_6.peg.647 or bin_6.peg.63 or bin_6.peg.3898.
- 15-methyl-3-hydroxy-hexa-decanoyl-ACP ⇌ H2O + 15-methyl-trans-hexa-dec-2-enoyl-ACP in the cytosol. 15-methyl-3-hydroxy-hexa-decanoyl-ACP hydro-lyase (EC 4.2.1.0), encoded by bin_6.peg.3482 or bin_6.peg.2610 or bin_6.peg.447.
- 15-methyl-trans-hexa-dec-2-enoyl-ACP + NADH + H+ → 15-methyl-hexa-decanoyl-ACP + NAD in the cytosol. 15-methyl-trans-hexa-dec-2-enoyl-ACP:NAD+ oxidoreductase (A-specific) (EC 1.3.1.0), encoded by bin_6.peg.2467.
- 2-Oxobutyrate + 2-Hydroxyethyl-ThPP ⇌ TPP + 2-Aceto-2-hydroxybutanoate in the cytosol. (S)-2-Aceto-2-hydroxybutanoate pyruvate-lyase (carboxylating) (EC 2.2.1.6), encoded by bin_6.peg.867 and bin_6.peg.868.
- Succinylbenzoyl-CoA → CoA + 1-4-Dihydroxy-2-naphthoate in the cytosol. O-Succinylbenzoyl-CoA 1,4-dihydroxy-2-naphthoate-lyase (EC 4.1.3.36), no gene assigned.
- 37 1-4-Dihydroxy-2-naphthoate + 14 Farnesylfarnesylgeraniol ⇌ 27 CO2 + 14 PPi + 135 H+ + 47 2dmmq7 in the cytosol. R05617_c, no gene assigned.
- (R)-3-hydroxy-cis-vacc-11-enoyl-[acyl-carrier protein] ⇌ trans-3-cis-11-vacceoyl-[acyl-carrier protein] + H2O in the cytosol. 3-hydroxyacyl-[acyl-carrier-protein] dehydratase (n-C18:1) (EC 4.2.1.61), encoded by bin_6.peg.3482 or bin_6.peg.2610.
- Isopentadecanoyllipoteichoic acid (n=24), linked, unsubstituted + 24 UDP-N-acetylglucosamine ⇌ Isopentadecanoyllipoteichoic acid (n=24), linked, N-acetyl-D-glucosamine + 24 UDP in the cytosol. isopentadecanoyl-lipoteichoic acid synthesis (n=24), linked, N-acetylglucosamine substituted (EC 2.7.8.-), encoded by bin_6.peg.4397.
- Dihydromonacolin L → 11 NADPH + S-Adenosyl-L-methionine + Acetyl-CoA + 10 H+ + 8 Malonyl-CoA in the cytosol. acyl-CoA:malonyl-CoA C-acyltransferase (decarboxylating, oxoacyl- (EC 2.3.1.161), no gene assigned.
- S-Adenosyl-L-methionine + Tetrahydropteroyltri-L-glutamate → S-Adenosyl-homocysteine + H+ + 5-Methyltetrahydropteroyltri-L-glutamate in the cytosol. Methyltransferase (EC 2.1.1.-), encoded by bin_6.peg.1890.
- Carboxybiotin-carboxyl-carrier protein + Acetyl-CoA → Malonyl-CoA + Holo-[carboxylase] in the cytosol. Acetyl-CoA:carbon-dioxide ligase (ADP-forming) (EC 6.4.1.2), encoded by bin_6.peg.5268 and bin_6.peg.3187.
- ATP + H2CO3 + Holo-[carboxylase] → ADP + Phosphate + H+ + Carboxybiotin-carboxyl-carrier protein in the cytosol. biotin-carboxyl-carrier-protein:carbon-dioxide ligase (ADP-forming) (EC 6.3.4.14), encoded by bin_6.peg.247 and bin_6.peg.246.
- Selenomethionine + H2O + ATP → Se-Adenosylselenomethionine + Phosphate + PPi + H+ in the cytosol. ATP:L-selenomethione S-adenosyltransferase (EC 2.5.1.6), encoded by bin_6.peg.2563.
- 2-Acyl-sn-glycero-3-phosphoethanolamine tetradec-7-enoyl + H2O → H+ + Glycerophosphoethanolamine + tetradecenoate in the cytosol. Lysophospholipase L2 (2-acylglycerophosphoethanolamine, n-C14:1) (EC 3.1.1.5), encoded by bin_6.peg.1737.
- H+ + Myristoyl-ACP + 1-tetradecanoyl-sn-glycerol 3-phosphate → ACP + 1,2-ditetradecanoyl-sn-glycerol 3-phosphate in the cytosol. 1-tetradecanoyl-sn-glycerol 3-phosphate O-acyltransferase (n-C14:0) (EC 2.3.1.51), encoded by bin_6.peg.5184 or bin_6.peg.2554.
- 1,2-ditetradecanoyl-sn-glycerol 3-phosphate + CTP → CDP-1,2-ditetradecanoylglycerol + PPi + H+ in the cytosol. CDP-diacylglycerol synthetase (n-C14:0) (EC 2.7.7.41), encoded by bin_6.peg.451.